# Phosphotransferase system (PTS) - Buchnera aphidicola 5A (Acyrthosiphon pisum)
KEGG pathway bap02060
Organism: Buchnera aphidicola 5A (Acyrthosiphon pisum) (Prokaryotes > Bacteria > Enterobacteria > Buchnera)
Genes are placed on KEGG's reference pathway by orthology. The organism may not use every step.
Class: Environmental Information Processing > Membrane transport

The phosphoenolpyruvate (PEP)-dependent phosphotransferase system (PTS) is a major mechanism used by bacteria for uptake of carbohydrates, particularly hexoses, hexitols, and disaccharides, where the source of energy is from PEP. The PTS consists of two general components, enzyme I (EI) and histidine phosphocarrier protein (HPr), and of membrane-bound sugar specific permeases (enzymes II). Each enzyme II (EII) complex consists of one or two hydrophobic integral membrane domains (domains C and D) and two hydrophilic domains (domains A and B). EII complexes may exist as distinct proteins or as a single multidomain protein. The PTS catalyzes the uptake of carbohydrates and their conversion into their respective phosphoesters during transport. There are four successive phosphoryl transfers in the PTS. Initial autophosphorylation of EI, using PEP as a substrate, is followed by transfer of the phosphoryl group from EI to HPr. EIIA catalyzes the self-phosphoryl transfer from HPr after which the phosphoryl group is transferred to histidine or cysteine residues of EIIB. The sugar is transported through the membrane-bound EIIC and is phosphorylated by the appropriate sugar-specific EIIB.

[Interactions and regulation (reference wiring, genes placed by orthology)]
- Key: -> activation, -| inhibition, => induced expression, =| repressed expression, --- binding, -+- dissociation, ..> indirect effect, -/- lost interaction, ... state change.
- ptsI -> ptsH (phosphorylation)
- ptsH -> the complex of crr + ptsG; crr; mtlA (phosphorylation)
- The complex of crr + ptsG is linked to D-Glucose 6-phosphate (relation type not given)
- crr is linked to Maltose 6'-phosphate/D-Glucose 6-phosphate (relation type not given)
- crr is linked to Arbutin 6-phosphate/Salicin 6-phosphate/6-Phospho-beta-D-glucosyl-(1,4)-D-glucose (relation type not given)
- crr is linked to N-Acetylmuramic acid 6-phosphate (relation type not given)
- crr is linked to alpha,alpha'-Trehalose 6-phosphate (relation type not given)
- mtlA is linked to D-Mannitol 1-phosphate (relation type not given)
- D-Glucose is linked to the complex of crr + ptsG (relation type not given)
- Maltose/D-Glucose is linked to crr (relation type not given)
- Arbutin/Salicin/Cellobiose is linked to crr (relation type not given)
- alpha,alpha-Trehalose is linked to crr (relation type not given)
- N-Acetylmuramate is linked to crr (relation type not given)
- Mannitol is linked to mtlA (relation type not given)

[Genes]
- crr (BUAP5A_062): glucose-specific PTS system enzyme IIA component [K02777; EC 2.7.1.-]
- ptsG (BUAP5A_349): PTS system glucose-specific IIBC component [K02779; EC 2.7.1.199]
- ptsH (BUAP5A_064): phosphocarrier protein HPr [K02784]
- mtlA (BUAP5A_565): PTS system mannitol-specific IIABC component [K02798, K02800; EC 2.7.1.197, 2.7.1.197]
- ptsI (BUAP5A_063): phosphoenolpyruvate-protein phosphotransferase [K08483; EC 2.7.3.9]

[Compounds on the reference map, across all species]
Pyruvate; D-Glucose; Ascorbate; Phosphoenolpyruvate; Sucrose; D-Glucose 6-phosphate; D-Fructose; D-Galactose; N-Acetyl-D-glucosamine; D-Mannose; Cellobiose; Maltose; Lactose; D-Mannose 6-phosphate; D-Glucosamine; D-Glucosamine 6-phosphate; N-Acetyl-D-glucosamine 6-phosphate; Mannitol; D-Mannitol 1-phosphate; alpha,alpha'-Trehalose 6-phosphate; Nitrogen; D-Sorbitol; alpha,alpha-Trehalose; D-Fructose 1-phosphate; Sorbitol 6-phosphate; D-Galactose 6-phosphate; N-Acetyl-D-galactosamine; Salicin; Sorbose; Chitobiose; Galactitol; D-Glucoside; D-Galactosamine; N-Acetylmuramate; Sorbose 1-phosphate; Maltose 6'-phosphate; 2-Amino-2-deoxy-D-gluconate; 6-Phospho-beta-D-glucosyl-(1,4)-D-glucose; Lactose 6'-phosphate; Arbutin; Arbutin 6-phosphate; Salicin 6-phosphate; Galactitol 1-phosphate; N-Acetyl-D-galactosamine 6-phosphate; D-Galactosamine 6-phosphate; 2-O-(alpha-D-Mannosyl)-D-glycerate; L-Ascorbate 6-phosphate; Fructoselysine; Fructoselysine 6-phosphate; Sucrose 6-phosphate; N-Acetylmuramic acid 6-phosphate; 2-O-(6-Phospho-alpha-mannosyl)-D-glycerate; D-Glucosaminate-6-phosphate; Glucoselysine; Glucoselysine-6-phosphate; N,N'-Diacetylchitobiose 6'-phosphate
